hydrogen to fumarate electron transfer in an organism or community that the file does not name
Subsystem of myb71 (jotech/gapseq), a genome-scale metabolic model of an organism or community that the file does not name. It holds 7 reactions and 1 gene.

1. fumarate reductase (rxn08527_c0), EC 1.3.5.1
   Fumarate + Menaquinol 8 → Succinate + Menaquinone 8  (cytosol)
   Genes: MYb71_1_2477

2. fumarate reductase complex (i.e. FRD, involved in anaerobic respiration, repressed in aerobic respiration) (rxn09272_c0), EC 1.3.5.1
   Succinate + Ubiquinone-8 → Fumarate + Ubiquinol-8  (cytosol)
   Genes: MYb71_1_2477

3. fumarate reductase (rxn08528_c0), EC 1.3.5.1
   Fumarate + 2-Demethylmenaquinol 8 → Succinate + 2-Demethylmenaquinone 8  (cytosol)
   Genes: MYb71_1_2477

4. Succinic dehydrogenase (rxn09417_c0), EC 1.3.5.1
   Succinate + Ubiquinone-6 → Fumarate + Ubiquinol-6  (cytosol)
   Genes: MYb71_1_2477

5. fumarate reductase (rxn10619_c0), EC 1.3.5.1
   Fumarate + Menaquinol6 → Succinate + Menaquinone6  (cytosol)
   Genes: MYb71_1_2477

6. succinate dehydrogenase (menaquinol 7:0 proton) (rxn13706_c0), EC 1.3.5.1
   Fumarate [cytosol] + mql7 [extracellular space] ⇌ Succinate [cytosol] + Menaquinone 7 [extracellular space]
   Genes: MYb71_1_2477

7. succinate dehydrogenase (methylmenaquinol 7: 0proton) (rxn13707_c0), EC 1.3.5.1
   Fumarate [cytosol] + methymenaquinol 7 [extracellular space] → Succinate [cytosol] + methylmenaquinone 7 [extracellular space]
   Genes: MYb71_1_2477